Transport reactions in Homo sapiens (part 4 of 21)
Subsystem of blankName (saracardoso/Metabolic_Models), a genome-scale metabolic model of Homo sapiens. It holds 4034 reactions and 586 genes.

502. Transport of Alanine by Y+Lat1 Or Y+Lat2 with Symporter of H (MAR06863)
   alanine [extracellular] + arginine [cytosol] + H+ [extracellular] → alanine [cytosol] + arginine [extracellular] + H+ [cytosol]
   Genes: (SLC7A6 and SLC3A2) or (SLC7A7 and SLC3A2)
   Evidence: PMID 11546643, 18195088

503. MAR05068
   arginine [extracellular] → arginine [cytosol]
   Genes: SLC7A2 or SLC38A4 or SLC7A1 or SLC7A3
   Evidence: PMID 17466261, 7718542, 10049700, 10072483, 10391915, 10574970, 11004451, 11311135, 11389679, 11557028, 11564694, 11742812, 11827462, 12117417, 12824232, 14574404, 14770310, 7690540, 9751058, 9759917, 12883891, 16288981, 1904693, 4424190, 6432599, 9868191, 15465786, 16082501 Closed in the default model.

504. MAR05578
   arginine [cytosol] + lysine [extracellular] ⇌ arginine [extracellular] + lysine [cytosol]
   Genes: SLC7A6 or SLC7A5 or SLC3A2
   Evidence: PMID 14770309, 14770310

505. MAR05582
   arginine [cytosol] + ornithine [extracellular] ⇌ arginine [extracellular] + ornithine [cytosol]
   Genes: SLC7A6 or SLC7A5
   Evidence: PMID 14770309, 14770310

506. MAR05583
   arginine [cytosol] + histidine [extracellular] ⇌ arginine [extracellular] + histidine [cytosol]
   Genes: SLC7A6 or SLC7A5
   Evidence: PMID 14770309, 14770310

507. MAR05584
   arginine [cytosol] + citrulline [extracellular] ⇌ arginine [extracellular] + citrulline [cytosol]
   Genes: SLC7A6 or SLC7A5
   Evidence: PMID 14770309, 14770310

508. MAR05923
   arginine [extracellular] + glycine [cytosol] → arginine [cytosol] + glycine [extracellular]
   Genes: SLC7A9 and SLC7A6 and SLC3A1
   Evidence: PMID 14770309, 14770310

509. MAR05828
   arginine [cytosol] + glycine [extracellular] + Na+ [extracellular] → arginine [extracellular] + glycine [cytosol] + Na+ [cytosol]
   Genes: SLC7A6
   Evidence: PMID 14770309, 14770310

510. MAR05925
   arginine [extracellular] + glutamine [cytosol] → arginine [cytosol] + glutamine [extracellular]
   Genes: SLC7A9 and SLC7A6 and SLC3A1
   Evidence: PMID 14770309, 14770310

511. MAR05838
   arginine [cytosol] + glutamine [extracellular] + Na+ [extracellular] → arginine [extracellular] + glutamine [cytosol] + Na+ [cytosol]
   Genes: SLC7A6
   Evidence: PMID 14770309, 14770310

512. MAR05926
   arginine [extracellular] + serine [cytosol] → arginine [cytosol] + serine [extracellular]
   Genes: SLC7A9 and SLC7A6 and SLC3A1
   Evidence: PMID 14770309, 14770310

513. MAR05843
   arginine [cytosol] + Na+ [extracellular] + serine [extracellular] → arginine [extracellular] + Na+ [cytosol] + serine [cytosol]
   Genes: SLC7A6
   Evidence: PMID 14770309, 14770310

514. MAR05927
   arginine [extracellular] + methionine [cytosol] → arginine [cytosol] + methionine [extracellular]
   Genes: SLC7A9 and SLC7A6 and SLC3A1
   Evidence: PMID 14770309, 14770310

515. MAR05848
   arginine [cytosol] + methionine [extracellular] + Na+ [extracellular] → arginine [extracellular] + methionine [cytosol] + Na+ [cytosol]
   Genes: SLC7A6
   Evidence: PMID 14770309, 14770310

516. MAR05928
   arginine [extracellular] + tryptophan [cytosol] → arginine [cytosol] + tryptophan [extracellular]
   Genes: SLC7A9 and SLC7A6 and SLC3A1
   Evidence: PMID 14770309, 14770310

517. MAR05853
   arginine [cytosol] + Na+ [extracellular] + tryptophan [extracellular] → arginine [extracellular] + Na+ [cytosol] + tryptophan [cytosol]
   Genes: SLC7A6
   Evidence: PMID 14770309, 14770310

518. MAR05929
   arginine [extracellular] + phenylalanine [cytosol] → arginine [cytosol] + phenylalanine [extracellular]
   Genes: SLC7A9 and SLC7A6 and SLC3A1
   Evidence: PMID 14770309, 14770310

519. MAR05858
   arginine [cytosol] + Na+ [extracellular] + phenylalanine [extracellular] → arginine [extracellular] + Na+ [cytosol] + phenylalanine [cytosol]
   Genes: SLC7A6
   Evidence: PMID 14770309, 14770310

520. MAR05930
   arginine [extracellular] + tyrosine [cytosol] → arginine [cytosol] + tyrosine [extracellular]
   Genes: SLC7A9 and SLC7A6 and SLC3A1
   Evidence: PMID 14770309, 14770310

521. MAR05863
   arginine [cytosol] + Na+ [extracellular] + tyrosine [extracellular] → arginine [extracellular] + Na+ [cytosol] + tyrosine [cytosol]
   Genes: SLC7A6
   Evidence: PMID 14770309, 14770310

522. MAR05931
   arginine [extracellular] + cysteine [cytosol] → arginine [cytosol] + cysteine [extracellular]
   Genes: SLC7A9 and SLC7A6 and SLC3A1
   Evidence: PMID 14770309, 14770310

523. MAR05868
   arginine [cytosol] + cysteine [extracellular] + Na+ [extracellular] → arginine [extracellular] + cysteine [cytosol] + Na+ [cytosol]
   Genes: SLC7A6
   Evidence: PMID 14770309, 14770310

524. MAR05932
   arginine [extracellular] + leucine [cytosol] → arginine [cytosol] + leucine [extracellular]
   Genes: SLC7A9 and SLC7A6 and SLC3A1
   Evidence: PMID 14770309, 14770310

525. MAR05873
   arginine [cytosol] + leucine [extracellular] + Na+ [extracellular] → arginine [extracellular] + leucine [cytosol] + Na+ [cytosol]
   Genes: SLC7A6 or SLC7A7 or SLC3A2
   Evidence: PMID 14770309, 14770310 Closed in the default model.

526. MAR05933
   arginine [extracellular] + proline [cytosol] → arginine [cytosol] + proline [extracellular]
   Genes: SLC7A9 and SLC7A6 and SLC3A1
   Evidence: PMID 14770309, 14770310

527. MAR05878
   arginine [cytosol] + Na+ [extracellular] + proline [extracellular] → arginine [extracellular] + Na+ [cytosol] + proline [cytosol]
   Genes: SLC7A6
   Evidence: PMID 14770309, 14770310

528. MAR05934
   arginine [extracellular] + asparagine [cytosol] → arginine [cytosol] + asparagine [extracellular]
   Genes: SLC7A9 and SLC7A6 and SLC3A1
   Evidence: PMID 14770309, 14770310

529. MAR05883
   arginine [cytosol] + asparagine [extracellular] + Na+ [extracellular] → arginine [extracellular] + asparagine [cytosol] + Na+ [cytosol]
   Genes: SLC7A6
   Evidence: PMID 14770309, 14770310

530. MAR05935
   arginine [extracellular] + valine [cytosol] → arginine [cytosol] + valine [extracellular]
   Genes: SLC7A9 and SLC7A6 and SLC3A1
   Evidence: PMID 14770309, 14770310

531. MAR05888
   arginine [cytosol] + Na+ [extracellular] + valine [extracellular] → arginine [extracellular] + Na+ [cytosol] + valine [cytosol]
   Genes: SLC7A6
   Evidence: PMID 14770309, 14770310

532. MAR05936
   arginine [extracellular] + threonine [cytosol] → arginine [cytosol] + threonine [extracellular]
   Genes: SLC7A9 and SLC7A6 and SLC3A1
   Evidence: PMID 14770309, 14770310

533. MAR05893
   arginine [cytosol] + Na+ [extracellular] + threonine [extracellular] → arginine [extracellular] + Na+ [cytosol] + threonine [cytosol]
   Genes: SLC7A6
   Evidence: PMID 14770309, 14770310

534. MAR05937
   arginine [extracellular] + homoserine [cytosol] → arginine [cytosol] + homoserine [extracellular]
   Genes: SLC7A9 and SLC7A6 and SLC3A1
   Evidence: PMID 14770309, 14770310

535. MAR05898
   arginine [cytosol] + homoserine [extracellular] + Na+ [extracellular] → arginine [extracellular] + homoserine [cytosol] + Na+ [cytosol]
   Genes: SLC7A6
   Evidence: PMID 14770309, 14770310

536. MAR05938
   arginine [extracellular] + isoleucine [cytosol] → arginine [cytosol] + isoleucine [extracellular]
   Genes: SLC7A9 and SLC7A6 and SLC3A1
   Evidence: PMID 14770309, 14770310

537. MAR05903
   arginine [cytosol] + isoleucine [extracellular] + Na+ [extracellular] → arginine [extracellular] + isoleucine [cytosol] + Na+ [cytosol]
   Genes: SLC7A6
   Evidence: PMID 14770309, 14770310

538. MAR08629
   arginine [extracellular] + Na+ [extracellular] → arginine [cytosol] + Na+ [cytosol]
   Genes: SLC6A14 Closed in the default model.

539. MAR06299
   arginine [cytosol] + lysine [mitochondria] + H+ [inner mitochondria] → arginine [mitochondria] + H+ [mitochondria] + lysine [cytosol]
   Genes: SLC25A2
   Evidence: PMID 14598172 Closed in the default model.

540. MAR06300
   arginine [mitochondria] + lysine [cytosol] + H+ [inner mitochondria] → arginine [cytosol] + H+ [mitochondria] + lysine [mitochondria]
   Genes: SLC25A2
   Evidence: PMID 14598172 Closed in the default model.

541. MAR06308
   arginine [cytosol] + ornithine [mitochondria] + H+ [inner mitochondria] → arginine [mitochondria] + H+ [mitochondria] + ornithine [cytosol]
   Genes: SLC25A15 or SLC25A2
   Evidence: PMID 14598172 Closed in the default model.

542. MAR06307
   arginine [mitochondria] + ornithine [cytosol] + H+ [inner mitochondria] → arginine [cytosol] + H+ [mitochondria] + ornithine [mitochondria]
   Genes: SLC25A15 or SLC25A2
   Evidence: PMID 14598172 Closed in the default model.

543. MAR06310
   arginine [cytosol] + histidine [mitochondria] + H+ [inner mitochondria] → arginine [mitochondria] + H+ [mitochondria] + histidine [cytosol]
   Genes: SLC25A2
   Evidence: PMID 14598172 Closed in the default model.

544. MAR06309
   arginine [mitochondria] + H+ [cytosol] + histidine [cytosol] → arginine [cytosol] + H+ [mitochondria] + histidine [mitochondria]
   Genes: SLC25A2
   Evidence: PMID 14598172 Closed in the default model.

545. MAR06312
   arginine [cytosol] + citrulline [mitochondria] + H+ [inner mitochondria] → arginine [mitochondria] + citrulline [cytosol] + H+ [mitochondria]
   Genes: SLC25A2
   Evidence: PMID 14598172 Closed in the default model.

546. MAR06311
   arginine [mitochondria] + citrulline [cytosol] + H+ [cytosol] → arginine [cytosol] + citrulline [mitochondria] + H+ [mitochondria]
   Genes: SLC25A2
   Evidence: PMID 14598172 Closed in the default model.

547. MAR06323
   arginine [cytosol] + H+ [inner mitochondria] → arginine [mitochondria] + H+ [mitochondria]
   Genes: SLC25A15 or SLC25A2
   Evidence: PMID 14598172, 18406340 Closed in the default model.

548. MAR06324
   arginine [mitochondria] + H+ [cytosol] → arginine [cytosol] + H+ [mitochondria]
   Genes: SLC25A15 or SLC25A2
   Evidence: PMID 14598172, 8132483 Closed in the default model.

549. Arginine Mitochondrial Transport via Ornithine Carrier (MAR00079), EC 4.3.2.1
   arginine [cytosol] + H+ [mitochondria] → arginine [mitochondria] + H+ [cytosol]
   Genes: SLC25A15 or SLC25A2
   Evidence: PMID 14598172 Closed in the default model.

550. Transport of Glutamine by Y+Lat1 Or Y+Lat2 with Symporter of H (MAR06897)
   arginine [cytosol] + glutamine [extracellular] + H+ [extracellular] → arginine [extracellular] + glutamine [cytosol] + H+ [cytosol]
   Genes: (SLC7A6 and SLC3A2) or (SLC7A7 and SLC3A2)
   Evidence: PMID 11546643, 18195088

551. MAR09592
   arginine [extracellular] + chloride [extracellular] + 2 Na+ [extracellular] → arginine [cytosol] + chloride [cytosol] + 2 Na+ [cytosol]
   Genes: SLC6A9 or SLC6A14 Closed in the default model.

552. Transport of L-Histidine by Y+Lat1 Or Y+Lat2 Transporters (MAR07102)
   arginine [cytosol] + histidine [extracellular] + Na+ [extracellular] → arginine [extracellular] + histidine [cytosol] + Na+ [cytosol]
   Genes: (SLC7A6 and SLC3A2) or (SLC7A7 and SLC3A2)
   Evidence: PMID 11546643, 18195088

553. Arginine Transport by B0At3 (MAR09871)
   arginine [extracellular] + chloride [extracellular] + Na+ [extracellular] → arginine [cytosol] + chloride [cytosol] + Na+ [cytosol]
   Genes: CLTRN and SLC6A18 Closed in the default model.

554. Transport of Histidine by Y+Lat1 Or Y+Lat2 with Symporter of H (MAR07105)
   arginine [cytosol] + H+ [extracellular] + histidine [extracellular] → arginine [extracellular] + H+ [cytosol] + histidine [cytosol]
   Genes: (SLC7A6 and SLC3A2) or (SLC7A7 and SLC3A2)
   Evidence: PMID 11546643, 18195088

555. Putrescine Export via Putrescine/Arginine Exchanger (MAR11804), EC 3.6.3.44
   arginine [extracellular] + putrescine [cytosol] → arginine [cytosol] + putrescine [extracellular]
   Genes: SLC7A7 and SLC3A2

556. Transport of Leucine by Y+Lat1 Or Y+Lat2 with Symporter of H (MAR07151)
   arginine [cytosol] + H+ [extracellular] + leucine [extracellular] → arginine [extracellular] + H+ [cytosol] + leucine [cytosol]
   Genes: (SLC7A6 and SLC3A2) or (SLC7A7 and SLC3A2)
   Evidence: PMID 11546643, 18195088

557. Transport by Y+Lat-2 into Extracellular Space (MAR11810)
   arginine [extracellular] + N1-acetylspermidine [cytosol] → arginine [cytosol] + N1-acetylspermidine [extracellular]
   Genes: SLC7A6 and SLC3A2
   Evidence: PMID 18660501

558. Transport of Methionine by Y+Lat1 Or Y+Lat2 with Symporter of H (MAR07153)
   arginine [cytosol] + H+ [extracellular] + methionine [extracellular] → arginine [extracellular] + H+ [cytosol] + methionine [cytosol]
   Genes: (SLC7A6 and SLC3A2) or (SLC7A7 and SLC3A2)
   Evidence: PMID 11546643, 18195088

559. MAR05073
   methionine [cytosol] → methionine [extracellular]
   Genes: (SLC7A8 and SLC3A2) or SLC7A2 or SLC7A5 or SLC36A1 or SLC7A1 or SLC43A1 or SLC7A7 or SLC7A3 or SLC43A2
   Evidence: PMID 12930836, 16288981, 911815, 10049700, 10574970, 11389679, 11557028, 11564694, 12824232, 14574404 Closed in the default model.

560. MAR05324
   methionine [extracellular] + Na+ [extracellular] → methionine [cytosol] + Na+ [cytosol]
   Genes: SLC6A15 or SLC38A1 or SLC38A2 or SLC38A4 or SLC6A19 or SLC22A5 or SLC6A14
   Evidence: PMID 12845534 Closed in the default model.

561. MAR05461
   glycine [cytosol] + methionine [extracellular] ⇌ glycine [extracellular] + methionine [cytosol]
   Genes: SLC7A5
   Evidence: PMID 14770309, 14770310

562. MAR05076
   glycine [extracellular] → glycine [cytosol]
   Genes: (SLC7A8 and SLC3A2) or SLC7A2 or SLC7A5 or SLC36A1 or SLC7A10 or SLC7A1 or SLC43A1 or SLC7A7 or SLC6A18 or SLC7A3 or SLC43A2
   Evidence: PMID 12930836, 16288981, 911815, 10049700, 10574970, 11389679, 11557028, 11564694, 12824232, 14574404 Closed in the default model.

563. MAR05459
   glutamine [cytosol] + glycine [extracellular] ⇌ glutamine [extracellular] + glycine [cytosol]
   Genes: SLC7A5
   Evidence: PMID 14770309, 14770310

564. MAR05308
   glutamine [extracellular] + Na+ [extracellular] → glutamine [cytosol] + Na+ [cytosol]
   Genes: SLC6A15 or SLC1A5 or SLC38A1 or SLC38A2 or SLC38A4 or SLC6A19 or SLC6A14
   Evidence: PMID 12845534, 10823827, 11452978, 15632147 Closed in the default model.

565. MAR05078
   glutamine [cytosol] → glutamine [extracellular]
   Genes: (SLC7A8 and SLC3A2) or SLC7A2 or SLC7A5 or SLC36A1 or SLC7A1 or SLC43A1 or SLC7A7 or SLC7A3 or SLC43A2
   Evidence: PMID 12930836, 16288981, 911815, 10049700, 10574970, 11389679, 11557028, 11564694, 12824232, 14574404 Closed in the default model.

566. MAR05310
   glutamine [extracellular] + H+ [cytosol] + 2 Na+ [extracellular] → glutamine [cytosol] + H+ [extracellular] + 2 Na+ [cytosol]
   Genes: SLC38A5 or SLC38A3 Closed in the default model.

567. MAR05487
   glutamine [cytosol] + serine [extracellular] → glutamine [extracellular] + serine [cytosol]
   Genes: SLC7A5 or SLC7A10 or SLC3A2
   Evidence: PMID 14770309, 14770310 Closed in the default model.

568. MAR05488
   glutamine [cytosol] + methionine [extracellular] ⇌ glutamine [extracellular] + methionine [cytosol]
   Genes: SLC7A5
   Evidence: PMID 14770309, 14770310

569. MAR05489
   glutamine [cytosol] + tryptophan [extracellular] ⇌ glutamine [extracellular] + tryptophan [cytosol]
   Genes: SLC7A5
   Evidence: PMID 14770309, 14770310

570. MAR05490
   glutamine [cytosol] + phenylalanine [extracellular] ⇌ glutamine [extracellular] + phenylalanine [cytosol]
   Genes: SLC7A5
   Evidence: PMID 14770309, 14770310

571. MAR05491
   glutamine [cytosol] + tyrosine [extracellular] ⇌ glutamine [extracellular] + tyrosine [cytosol]
   Genes: SLC7A5
   Evidence: PMID 14770309, 14770310

572. MAR05492
   cysteine [cytosol] + glutamine [extracellular] ⇌ cysteine [extracellular] + glutamine [cytosol]
   Genes: (SLC7A10 and SLC3A2) or (SLC7A5 and SLC3A2)
   Evidence: PMID 14770309, 14770310

573. MAR05084
   cysteine [extracellular] → cysteine [cytosol]
   Genes: (SLC7A8 and SLC3A2) or SLC7A2 or SLC7A5 or SLC36A1 or SLC7A10 or SLC7A1 or SLC43A1 or SLC7A7 or SLC7A3 or SLC43A2
   Evidence: PMID 12930836, 16288981, 911815, 10049700, 10574970, 11389679, 11557028, 11564694, 12824232, 14574404 Closed in the default model.

574. MAR05465
   cysteine [cytosol] + glycine [extracellular] ⇌ cysteine [extracellular] + glycine [cytosol]
   Genes: (SLC7A8 and SLC3A2) or SLC7A5
   Evidence: PMID 14770309, 14770310

575. MAR05504
   cysteine [cytosol] + serine [extracellular] ⇌ cysteine [extracellular] + serine [cytosol]
   Genes: SLC7A5
   Evidence: PMID 14770309, 14770310

576. MAR05515
   cysteine [cytosol] + methionine [extracellular] ⇌ cysteine [extracellular] + methionine [cytosol]
   Genes: SLC7A5
   Evidence: PMID 14770309, 14770310

577. MAR05525
   cysteine [cytosol] + tryptophan [extracellular] ⇌ cysteine [extracellular] + tryptophan [cytosol]
   Genes: SLC7A5
   Evidence: PMID 14770309, 14770310

578. MAR05542
   cysteine [cytosol] + tyrosine [extracellular] ⇌ cysteine [extracellular] + tyrosine [cytosol]
   Genes: SLC7A5
   Evidence: PMID 14770309, 14770310

579. MAR05550
   cysteine [extracellular] + leucine [cytosol] → cysteine [cytosol] + leucine [extracellular]
   Genes: SLC7A9 and SLC3A1
   Evidence: PMID 14770309, 14770310 Closed in the default model.

580. MAR05534
   cysteine [cytosol] + phenylalanine [extracellular] → cysteine [extracellular] + phenylalanine [cytosol]
   Genes: SLC7A5 or ABCA1
   Evidence: PMID 14770309, 14770310 Closed in the default model.

581. MAR05551
   cysteine [cytosol] + proline [extracellular] ⇌ cysteine [extracellular] + proline [cytosol]
   Genes: SLC7A5
   Evidence: PMID 14770309, 14770310

582. MAR05552
   asparagine [cytosol] + cysteine [extracellular] ⇌ asparagine [extracellular] + cysteine [cytosol]
   Genes: SLC7A5
   Evidence: PMID 14770309, 14770310

583. MAR05088
   asparagine [extracellular] → asparagine [cytosol]
   Genes: (SLC7A8 and SLC3A2) or SLC7A2 or SLC7A5 or SLC36A1 or SLC7A1 or SLC43A1 or SLC7A7 or SLC7A3 or SLC43A2
   Evidence: PMID 12930836, 16288981, 911815, 10049700, 10574970, 11389679, 11557028, 11564694, 12824232, 14574404 Closed in the default model.

584. MAR05468
   asparagine [cytosol] + glycine [extracellular] ⇌ asparagine [extracellular] + glycine [cytosol]
   Genes: SLC7A5
   Evidence: PMID 14770309, 14770310

585. MAR05311
   asparagine [extracellular] + Na+ [extracellular] → asparagine [cytosol] + Na+ [cytosol]
   Genes: SLC6A15 or SLC38A1 or SLC38A2 or SLC38A4 or SLC6A14
   Evidence: PMID 12845534, 10823827, 11452978, 15632147 Closed in the default model.

586. MAR05495
   asparagine [cytosol] + glutamine [extracellular] ⇌ asparagine [extracellular] + glutamine [cytosol]
   Genes: SLC7A5
   Evidence: PMID 14770309, 14770310

587. MAR05313
   asparagine [extracellular] + H+ [cytosol] + 2 Na+ [extracellular] → asparagine [cytosol] + H+ [extracellular] + 2 Na+ [cytosol]
   Genes: SLC38A5 or SLC38A3 Closed in the default model.

588. MAR05507
   asparagine [cytosol] + serine [extracellular] ⇌ asparagine [extracellular] + serine [cytosol]
   Genes: SLC7A5
   Evidence: PMID 14770309, 14770310

589. MAR05518
   asparagine [cytosol] + methionine [extracellular] ⇌ asparagine [extracellular] + methionine [cytosol]
   Genes: SLC7A5
   Evidence: PMID 14770309, 14770310

590. MAR05545
   asparagine [cytosol] + tyrosine [extracellular] ⇌ asparagine [extracellular] + tyrosine [cytosol]
   Genes: SLC7A5
   Evidence: PMID 14770309, 14770310

591. MAR05558
   asparagine [cytosol] + leucine [extracellular] ⇌ asparagine [extracellular] + leucine [cytosol]
   Genes: SLC7A5
   Evidence: PMID 14770309, 14770310

592. MAR05563
   asparagine [cytosol] + proline [extracellular] ⇌ asparagine [extracellular] + proline [cytosol]
   Genes: SLC7A5
   Evidence: PMID 14770309, 14770310

593. MAR05568
   asparagine [cytosol] + valine [extracellular] ⇌ asparagine [extracellular] + valine [cytosol]
   Genes: SLC7A5
   Evidence: PMID 14770309, 14770310

594. MAR05569
   asparagine [cytosol] + threonine [extracellular] ⇌ asparagine [extracellular] + threonine [cytosol]
   Genes: SLC7A5
   Evidence: PMID 14770309, 14770310

595. MAR05570
   asparagine [cytosol] + homoserine [extracellular] ⇌ asparagine [extracellular] + homoserine [cytosol]
   Genes: SLC7A5
   Evidence: PMID 14770309, 14770310

596. MAR05571
   asparagine [cytosol] + isoleucine [extracellular] ⇌ asparagine [extracellular] + isoleucine [cytosol]
   Genes: SLC7A5
   Evidence: PMID 14770309, 14770310

597. MAR05752
   asparagine [extracellular] + glycine [cytosol] + Na+ [extracellular] → asparagine [cytosol] + glycine [extracellular] + Na+ [cytosol]
   Genes: SLC7A6
   Evidence: PMID 14770309, 14770310

598. MAR05528
   asparagine [cytosol] + tryptophan [extracellular] → asparagine [extracellular] + tryptophan [cytosol]
   Genes: SLC7A5 or ABCA1
   Evidence: PMID 14770309, 14770310 Closed in the default model.

599. MAR05754
   asparagine [extracellular] + glutamine [cytosol] + Na+ [extracellular] → asparagine [cytosol] + glutamine [extracellular] + Na+ [cytosol]
   Genes: SLC7A6 or SLC1A5
   Evidence: PMID 14770309, 14770310 Closed in the default model.

600. MAR05537
   asparagine [cytosol] + phenylalanine [extracellular] → asparagine [extracellular] + phenylalanine [cytosol]
   Genes: SLC7A5 or ABCA1
   Evidence: PMID 14770309, 14770310 Closed in the default model.

601. MAR05755
   asparagine [extracellular] + Na+ [extracellular] + serine [cytosol] → asparagine [cytosol] + Na+ [cytosol] + serine [extracellular]
   Genes: SLC7A6 or SLC1A5
   Evidence: PMID 14770309, 14770310 Closed in the default model.

602. MAR05597
   asparagine [cytosol] + glycine [extracellular] + Na+ [extracellular] → asparagine [extracellular] + glycine [cytosol] + Na+ [cytosol]
   Genes: SLC7A6 or SLC7A5
   Evidence: PMID 14770309, 14770310

603. MAR05756
   asparagine [extracellular] + methionine [cytosol] + Na+ [extracellular] → asparagine [cytosol] + methionine [extracellular] + Na+ [cytosol]
   Genes: SLC7A6
   Evidence: PMID 14770309, 14770310

604. MAR05627
   asparagine [cytosol] + glutamine [extracellular] + Na+ [extracellular] → asparagine [extracellular] + glutamine [cytosol] + Na+ [cytosol]
   Genes: SLC7A6 or SLC1A5
   Evidence: PMID 14770309, 14770310 Closed in the default model.

605. MAR05757
   asparagine [extracellular] + Na+ [extracellular] + tryptophan [cytosol] → asparagine [cytosol] + Na+ [cytosol] + tryptophan [extracellular]
   Genes: SLC7A6
   Evidence: PMID 14770309, 14770310

606. MAR05642
   asparagine [cytosol] + Na+ [extracellular] + serine [extracellular] → asparagine [extracellular] + Na+ [cytosol] + serine [cytosol]
   Genes: SLC7A6 or SLC1A5
   Evidence: PMID 14770309, 14770310 Closed in the default model.

607. MAR05758
   asparagine [extracellular] + Na+ [extracellular] + phenylalanine [cytosol] → asparagine [cytosol] + Na+ [cytosol] + phenylalanine [extracellular]
   Genes: SLC7A6
   Evidence: PMID 14770309, 14770310

608. MAR05657
   asparagine [cytosol] + methionine [extracellular] + Na+ [extracellular] → asparagine [extracellular] + methionine [cytosol] + Na+ [cytosol]
   Genes: SLC7A6 or SLC7A5
   Evidence: PMID 14770309, 14770310

609. MAR05759
   asparagine [extracellular] + Na+ [extracellular] + tyrosine [cytosol] → asparagine [cytosol] + Na+ [cytosol] + tyrosine [extracellular]
   Genes: SLC7A6
   Evidence: PMID 14770309, 14770310

610. MAR05672
   asparagine [cytosol] + Na+ [extracellular] + tryptophan [extracellular] → asparagine [extracellular] + Na+ [cytosol] + tryptophan [cytosol]
   Genes: SLC7A6 or SLC7A5
   Evidence: PMID 14770309, 14770310

611. MAR05760
   asparagine [extracellular] + cysteine [cytosol] + Na+ [extracellular] → asparagine [cytosol] + cysteine [extracellular] + Na+ [cytosol]
   Genes: SLC7A6 or SLC1A5
   Evidence: PMID 14770309, 14770310 Closed in the default model.

612. MAR05687
   asparagine [cytosol] + Na+ [extracellular] + phenylalanine [extracellular] → asparagine [extracellular] + Na+ [cytosol] + phenylalanine [cytosol]
   Genes: SLC7A6
   Evidence: PMID 14770309, 14770310

613. MAR05761
   asparagine [extracellular] + leucine [cytosol] + Na+ [extracellular] → asparagine [cytosol] + leucine [extracellular] + Na+ [cytosol]
   Genes: SLC7A6
   Evidence: PMID 14770309, 14770310

614. MAR05702
   asparagine [cytosol] + Na+ [extracellular] + tyrosine [extracellular] → asparagine [extracellular] + Na+ [cytosol] + tyrosine [cytosol]
   Genes: SLC7A6
   Evidence: PMID 14770309, 14770310

615. MAR05762
   asparagine [extracellular] + Na+ [extracellular] + proline [cytosol] → asparagine [cytosol] + Na+ [cytosol] + proline [extracellular]
   Genes: SLC7A6
   Evidence: PMID 14770309, 14770310

616. MAR05717
   asparagine [cytosol] + cysteine [extracellular] + Na+ [extracellular] → asparagine [extracellular] + cysteine [cytosol] + Na+ [cytosol]
   Genes: SLC7A6 or SLC1A5 or SLC1A4
   Evidence: PMID 14770309, 14770310 Closed in the default model.

617. MAR05763
   asparagine [extracellular] + Na+ [extracellular] + valine [cytosol] → asparagine [cytosol] + Na+ [cytosol] + valine [extracellular]
   Genes: SLC7A6
   Evidence: PMID 14770309, 14770310

618. MAR05732
   asparagine [cytosol] + leucine [extracellular] + Na+ [extracellular] → asparagine [extracellular] + leucine [cytosol] + Na+ [cytosol]
   Genes: SLC7A6
   Evidence: PMID 14770309, 14770310

619. MAR05764
   asparagine [extracellular] + Na+ [extracellular] + threonine [cytosol] → asparagine [cytosol] + Na+ [cytosol] + threonine [extracellular]
   Genes: SLC7A6 or SLC1A5
   Evidence: PMID 14770309, 14770310 Closed in the default model.

620. MAR05747
   asparagine [cytosol] + Na+ [extracellular] + proline [extracellular] → asparagine [extracellular] + Na+ [cytosol] + proline [cytosol]
   Genes: SLC7A6
   Evidence: PMID 14770309, 14770310

621. MAR05765
   asparagine [extracellular] + homoserine [cytosol] + Na+ [extracellular] → asparagine [cytosol] + homoserine [extracellular] + Na+ [cytosol]
   Genes: SLC7A6
   Evidence: PMID 14770309, 14770310

622. MAR05778
   asparagine [cytosol] + Na+ [extracellular] + valine [extracellular] → asparagine [extracellular] + Na+ [cytosol] + valine [cytosol]
   Genes: SLC7A6
   Evidence: PMID 14770309, 14770310

623. MAR05766
   asparagine [extracellular] + isoleucine [cytosol] + Na+ [extracellular] → asparagine [cytosol] + isoleucine [extracellular] + Na+ [cytosol]
   Genes: SLC7A6
   Evidence: PMID 14770309, 14770310

624. MAR05793
   asparagine [cytosol] + Na+ [extracellular] + threonine [extracellular] → asparagine [extracellular] + Na+ [cytosol] + threonine [cytosol]
   Genes: SLC7A6 or SLC1A5
   Evidence: PMID 14770309, 14770310 Closed in the default model.

625. MAR05882
   asparagine [extracellular] + lysine [cytosol] + Na+ [extracellular] → asparagine [cytosol] + lysine [extracellular] + Na+ [cytosol]
   Genes: SLC7A6
   Evidence: PMID 14770309, 14770310

626. MAR05808
   asparagine [cytosol] + homoserine [extracellular] + Na+ [extracellular] → asparagine [extracellular] + homoserine [cytosol] + Na+ [cytosol]
   Genes: SLC7A6
   Evidence: PMID 14770309, 14770310

627. MAR05884
   asparagine [extracellular] + Na+ [extracellular] + ornithine [cytosol] → asparagine [cytosol] + Na+ [cytosol] + ornithine [extracellular]
   Genes: SLC7A6
   Evidence: PMID 14770309, 14770310

628. MAR05823
   asparagine [cytosol] + isoleucine [extracellular] + Na+ [extracellular] → asparagine [extracellular] + isoleucine [cytosol] + Na+ [cytosol]
   Genes: SLC7A6
   Evidence: PMID 14770309, 14770310

629. MAR05885
   asparagine [extracellular] + histidine [cytosol] + Na+ [extracellular] → asparagine [cytosol] + histidine [extracellular] + Na+ [cytosol]
   Genes: SLC7A6
   Evidence: PMID 14770309, 14770310

630. MAR05918
   asparagine [cytosol] + lysine [extracellular] → asparagine [extracellular] + lysine [cytosol]
   Genes: SLC7A9 and SLC7A6 and SLC3A1
   Evidence: PMID 14770309, 14770310

631. MAR05886
   asparagine [extracellular] + citrulline [cytosol] + Na+ [extracellular] → asparagine [cytosol] + citrulline [extracellular] + Na+ [cytosol]
   Genes: SLC7A6
   Evidence: PMID 14770309, 14770310

632. MAR05950
   asparagine [cytosol] + ornithine [extracellular] → asparagine [extracellular] + ornithine [cytosol]
   Genes: SLC7A9 and SLC7A6 and SLC3A1
   Evidence: PMID 14770309, 14770310

633. MAR06382
   asparagine [extracellular] + H+ [cytosol] + Na+ [extracellular] → asparagine [cytosol] + H+ [extracellular] + Na+ [cytosol]
   Genes: SLC38A5 or SLC38A1 or SLC38A2 or SLC38A4 or SLC6A14
   Evidence: PMID 12845534 Closed in the default model.

634. MAR05966
   asparagine [cytosol] + histidine [extracellular] → asparagine [extracellular] + histidine [cytosol]
   Genes: SLC7A9 and SLC7A6 and SLC3A1
   Evidence: PMID 14770309, 14770310

635. Transport of L-Asparagine by Atb0 Transporter (MAR06865)
   asparagine [extracellular] + chloride [extracellular] + 2 Na+ [extracellular] → asparagine [cytosol] + chloride [cytosol] + 2 Na+ [cytosol]
   Genes: SLC6A14
   Evidence: PMID 18195088 Closed in the default model.

636. MAR05982
   asparagine [cytosol] + citrulline [extracellular] → asparagine [extracellular] + citrulline [cytosol]
   Genes: SLC7A9 and SLC7A6 and SLC3A1
   Evidence: PMID 14770309, 14770310

637. Asparagine Transport by B0At3 (MAR09872)
   asparagine [extracellular] + chloride [extracellular] + Na+ [extracellular] → asparagine [cytosol] + chloride [cytosol] + Na+ [cytosol]
   Genes: CLTRN and SLC6A18 Closed in the default model.

638. MAR05096
   asparagine [cytosol] → asparagine [mitochondria]
   Evidence: PMID 11452978 Closed in the default model.

639. MAR04849
   citrulline [cytosol] → citrulline [extracellular]
   Genes: SLC7A2
   Evidence: PMID 14770310, 11004451, 15465786, 16082501, 17466261, 7718542, 10049700, 10072483, 10391915, 10574970, 11311135, 11389679, 11557028, 11564694, 11742812, 11827462, 12117417, 12824232, 14574404, 7690540, 9751058, 9759917, 12883891, 16288981, 1904693, 4424190, 6432599, 9868191 Closed in the default model.

640. MAR04995
   citrulline [extracellular] + H+ [extracellular] + ornithine [cytosol] → citrulline [cytosol] + H+ [cytosol] + ornithine [extracellular]
   Evidence: PMID 14770309, 14770310 Closed in the default model.

641. MAR05581
   citrulline [cytosol] + lysine [extracellular] ⇌ citrulline [extracellular] + lysine [cytosol]
   Genes: SLC7A6 or SLC7A5
   Evidence: PMID 14770309, 14770310

642. MAR05586
   citrulline [cytosol] + histidine [extracellular] ⇌ citrulline [extracellular] + histidine [cytosol]
   Genes: SLC7A6 or SLC7A5
   Evidence: PMID 14770309, 14770310

643. MAR05971
   citrulline [extracellular] + glycine [cytosol] → citrulline [cytosol] + glycine [extracellular]
   Genes: SLC7A9 and SLC7A6 and SLC3A1
   Evidence: PMID 14770309, 14770310

644. MAR05831
   citrulline [cytosol] + glycine [extracellular] + Na+ [extracellular] → citrulline [extracellular] + glycine [cytosol] + Na+ [cytosol]
   Genes: SLC7A6
   Evidence: PMID 14770309, 14770310

645. MAR05973
   citrulline [extracellular] + glutamine [cytosol] → citrulline [cytosol] + glutamine [extracellular]
   Genes: SLC7A9 and SLC7A6 and SLC3A1
   Evidence: PMID 14770309, 14770310

646. MAR05841
   citrulline [cytosol] + glutamine [extracellular] + Na+ [extracellular] → citrulline [extracellular] + glutamine [cytosol] + Na+ [cytosol]
   Genes: SLC7A6
   Evidence: PMID 14770309, 14770310

647. MAR05974
   citrulline [extracellular] + serine [cytosol] → citrulline [cytosol] + serine [extracellular]
   Genes: SLC7A9 and SLC7A6 and SLC3A1
   Evidence: PMID 14770309, 14770310

648. MAR05846
   citrulline [cytosol] + Na+ [extracellular] + serine [extracellular] → citrulline [extracellular] + Na+ [cytosol] + serine [cytosol]
   Genes: SLC7A6
   Evidence: PMID 14770309, 14770310

649. MAR05975
   citrulline [extracellular] + methionine [cytosol] → citrulline [cytosol] + methionine [extracellular]
   Genes: SLC7A9 and SLC7A6 and SLC3A1
   Evidence: PMID 14770309, 14770310

650. MAR05851
   citrulline [cytosol] + methionine [extracellular] + Na+ [extracellular] → citrulline [extracellular] + methionine [cytosol] + Na+ [cytosol]
   Genes: SLC7A6
   Evidence: PMID 14770309, 14770310

651. MAR05976
   citrulline [extracellular] + tryptophan [cytosol] → citrulline [cytosol] + tryptophan [extracellular]
   Genes: SLC7A9 and SLC7A6 and SLC3A1
   Evidence: PMID 14770309, 14770310

652. MAR05856
   citrulline [cytosol] + Na+ [extracellular] + tryptophan [extracellular] → citrulline [extracellular] + Na+ [cytosol] + tryptophan [cytosol]
   Genes: SLC7A6
   Evidence: PMID 14770309, 14770310

653. MAR05977
   citrulline [extracellular] + phenylalanine [cytosol] → citrulline [cytosol] + phenylalanine [extracellular]
   Genes: SLC7A9 and SLC7A6 and SLC3A1
   Evidence: PMID 14770309, 14770310

654. MAR05861
   citrulline [cytosol] + Na+ [extracellular] + phenylalanine [extracellular] → citrulline [extracellular] + Na+ [cytosol] + phenylalanine [cytosol]
   Genes: SLC7A6
   Evidence: PMID 14770309, 14770310

655. MAR05978
   citrulline [extracellular] + tyrosine [cytosol] → citrulline [cytosol] + tyrosine [extracellular]
   Genes: SLC7A9 and SLC7A6 and SLC3A1
   Evidence: PMID 14770309, 14770310

656. MAR05866
   citrulline [cytosol] + Na+ [extracellular] + tyrosine [extracellular] → citrulline [extracellular] + Na+ [cytosol] + tyrosine [cytosol]
   Genes: SLC7A6
   Evidence: PMID 14770309, 14770310

657. MAR05979
   citrulline [extracellular] + cysteine [cytosol] → citrulline [cytosol] + cysteine [extracellular]
   Genes: SLC7A9 and SLC7A6 and SLC3A1
   Evidence: PMID 14770309, 14770310

658. MAR05871
   citrulline [cytosol] + cysteine [extracellular] + Na+ [extracellular] → citrulline [extracellular] + cysteine [cytosol] + Na+ [cytosol]
   Genes: SLC7A6
   Evidence: PMID 14770309, 14770310

659. MAR05980
   citrulline [extracellular] + leucine [cytosol] → citrulline [cytosol] + leucine [extracellular]
   Genes: SLC7A9 and SLC7A6 and SLC3A1
   Evidence: PMID 14770309, 14770310

660. MAR05876
   citrulline [cytosol] + leucine [extracellular] + Na+ [extracellular] → citrulline [extracellular] + leucine [cytosol] + Na+ [cytosol]
   Genes: SLC7A6
   Evidence: PMID 14770309, 14770310

661. MAR05981
   citrulline [extracellular] + proline [cytosol] → citrulline [cytosol] + proline [extracellular]
   Genes: SLC7A9 and SLC7A6 and SLC3A1
   Evidence: PMID 14770309, 14770310

662. MAR05881
   citrulline [cytosol] + Na+ [extracellular] + proline [extracellular] → citrulline [extracellular] + Na+ [cytosol] + proline [cytosol]
   Genes: SLC7A6
   Evidence: PMID 14770309, 14770310

663. MAR05983
   citrulline [extracellular] + valine [cytosol] → citrulline [cytosol] + valine [extracellular]
   Genes: SLC7A9 and SLC7A6 and SLC3A1
   Evidence: PMID 14770309, 14770310

664. MAR05891
   citrulline [cytosol] + Na+ [extracellular] + valine [extracellular] → citrulline [extracellular] + Na+ [cytosol] + valine [cytosol]
   Genes: SLC7A6
   Evidence: PMID 14770309, 14770310

665. MAR05984
   citrulline [extracellular] + threonine [cytosol] → citrulline [cytosol] + threonine [extracellular]
   Genes: SLC7A9 and SLC7A6 and SLC3A1
   Evidence: PMID 14770309, 14770310

666. MAR05896
   citrulline [cytosol] + Na+ [extracellular] + threonine [extracellular] → citrulline [extracellular] + Na+ [cytosol] + threonine [cytosol]
   Genes: SLC7A6
   Evidence: PMID 14770309, 14770310

667. MAR05985
   citrulline [extracellular] + homoserine [cytosol] → citrulline [cytosol] + homoserine [extracellular]
   Genes: SLC7A9 and SLC7A6 and SLC3A1
   Evidence: PMID 14770309, 14770310

668. MAR05901
   citrulline [cytosol] + homoserine [extracellular] + Na+ [extracellular] → citrulline [extracellular] + homoserine [cytosol] + Na+ [cytosol]
   Genes: SLC7A6
   Evidence: PMID 14770309, 14770310

669. MAR05986
   citrulline [extracellular] + isoleucine [cytosol] → citrulline [cytosol] + isoleucine [extracellular]
   Genes: SLC7A9 and SLC7A6 and SLC3A1
   Evidence: PMID 14770309, 14770310

670. MAR05906
   citrulline [cytosol] + isoleucine [extracellular] + Na+ [extracellular] → citrulline [extracellular] + isoleucine [cytosol] + Na+ [cytosol]
   Genes: SLC7A6
   Evidence: PMID 14770309, 14770310

671. MAR05092
   isoleucine [cytosol] → isoleucine [extracellular]
   Genes: (SLC7A8 and SLC3A2) or SLC7A2 or SLC7A5 or SLC36A1 or SLC7A1 or SLC43A1 or SLC7A7 or SLC7A3 or SLC43A2
   Evidence: PMID 12930836, 16288981, 911815, 10049700, 10574970, 11389679, 11557028, 11564694, 12824232, 14574404 Closed in the default model.

672. MAR05316
   isoleucine [extracellular] + Na+ [extracellular] → isoleucine [cytosol] + Na+ [cytosol]
   Genes: SLC6A15 or SLC6A19 or SLC6A14
   Evidence: PMID 12930836, 17322374 Closed in the default model.

673. MAR05472
   glycine [cytosol] + isoleucine [extracellular] ⇌ glycine [extracellular] + isoleucine [cytosol]
   Genes: SLC7A5
   Evidence: PMID 14770309, 14770310

674. MAR05320
   glycine [extracellular] + Na+ [extracellular] → glycine [cytosol] + Na+ [cytosol]
   Genes: SLC38A1 or SLC38A2 or SLC38A4 or SLC6A19 or SLC6A14
   Evidence: PMID 12845534, 10823827, 11452978, 15632147 Closed in the default model.

675. MAR05460
   glycine [cytosol] + serine [extracellular] → glycine [extracellular] + serine [cytosol]
   Genes: SLC7A5 or SLC7A10 or SLC3A2
   Evidence: PMID 14770309, 14770310 Closed in the default model.

676. MAR05462
   glycine [cytosol] + tryptophan [extracellular] ⇌ glycine [extracellular] + tryptophan [cytosol]
   Genes: SLC7A5
   Evidence: PMID 14770309, 14770310